AGORA 1.03 Bacteroides sp. D20: Fatty acid synthesis
Organism: Bacteroides sp. D20
117 reactions and 13 genes.

1. 2-methylpropionyl-ACPmalonyl-[acyl-carrier-protein] C-acyltransferase (decarboxylating)
   2-methylpropionyl-ACP,isobutyryl-ACP + H+ + Malonyl-[acyl-carrier protein] => 4-methyl-3-oxo-pentanoyl-ACP + acyl carrier protein + CO2  (cytosol)
   Genes: (585543.3.peg.1859 and 585543.3.peg.2187) or (585543.3.peg.1859 and 585543.3.peg.2819)

2. 4-methyl-3-oxo-pentanoyl-ACPNADP+ oxidoreductase
   4-methyl-3-oxo-pentanoyl-ACP + H+ + NADPH <=> 4-methyl-3-hydroxy-pentanoyl-ACP + NADP+  (cytosol)
   Genes: 585543.3.peg.2922 or 585543.3.peg.659

3. 4-methyl-3-hydroxy-pentanoyl-ACP hydro-lyase
   4-methyl-3-hydroxy-pentanoyl-ACP => 4-methyl-trans-pent-2-enoyl-ACP + H2O  (cytosol)
   Genes: 585543.3.peg.353

4. 4-methyl-trans-pent-2-enoyl-ACPNAD+ oxidoreductase (A-specific)
   4-methyl-trans-pent-2-enoyl-ACP + H+ + NADH => 4-methyl-pentanoyl-ACP + NAD+  (cytosol)
   Genes: 585543.3.peg.422

5. 4-methyl-pentanoyl-ACPmalonyl-[acyl-carrier-protein] C-acyltransferase (decarboxylating)
   4-methyl-pentanoyl-ACP + H+ + Malonyl-[acyl-carrier protein] => 6-methyl-3-oxo-heptanoyl-ACP + acyl carrier protein + CO2  (cytosol)
   Genes: (585543.3.peg.1859 and 585543.3.peg.2187) or (585543.3.peg.1859 and 585543.3.peg.2819)

6. 6-methyl-3-oxo-heptanoyl-ACPNADP+ oxidoreductase
   6-methyl-3-oxo-heptanoyl-ACP + H+ + NADPH <=> 6-methyl-3-hydroxy-heptanoyl-ACP + NADP+  (cytosol)
   Genes: 585543.3.peg.2922 or 585543.3.peg.659

7. 6-methyl-3-hydroxy-heptanoyl-ACP hydro-lyase
   6-methyl-3-hydroxy-heptanoyl-ACP => 6-methyl-trans-hept-2-enoyl-ACP + H2O  (cytosol)
   Genes: 585543.3.peg.353

8. 6-methyl-trans-hept-2-enoyl-ACPNAD+ oxidoreductase (A-specific)
   6-methyl-trans-hept-2-enoyl-ACP + H+ + NADH => 6-methyl-heptanoyl-ACP + NAD+  (cytosol)
   Genes: 585543.3.peg.422

9. 6-methyl-heptanoyl-ACPmalonyl-[acyl-carrier-protein] C-acyltransferase (decarboxylating)
   6-methyl-heptanoyl-ACP + H+ + Malonyl-[acyl-carrier protein] => 8-methyl-3-oxo-nonanoyl-ACP + acyl carrier protein + CO2  (cytosol)
   Genes: (585543.3.peg.1859 and 585543.3.peg.2187) or (585543.3.peg.1859 and 585543.3.peg.2819)

10. 8-methyl-3-oxo-nonanoyl-ACPNADP+ oxidoreductase
   8-methyl-3-oxo-nonanoyl-ACP + H+ + NADPH <=> 8-methyl-3-hydroxy-nonanoyl-ACP + NADP+  (cytosol)
   Genes: 585543.3.peg.2922 or 585543.3.peg.659

11. 8-methyl-3-hydroxy-nonanoyl-ACP hydro-lyase
   8-methyl-3-hydroxy-nonanoyl-ACP => 8-methyl-trans-non-2-enoyl-ACP + H2O  (cytosol)
   Genes: 585543.3.peg.353

12. 8-methyl-trans-non-2-enoyl-ACPNAD+ oxidoreductase (A-specific)
   8-methyl-trans-non-2-enoyl-ACP + H+ + NADH => 8-methyl-nonanoyl-ACP + NAD+  (cytosol)
   Genes: 585543.3.peg.422

13. 8-methyl-nonanoyl-ACPmalonyl-[acyl-carrier-protein] C-acyltransferase (decarboxylating)
   8-methyl-nonanoyl-ACP + H+ + Malonyl-[acyl-carrier protein] => 10-methyl-3-oxo-undecanoyl-ACP + acyl carrier protein + CO2  (cytosol)
   Genes: (585543.3.peg.1859 and 585543.3.peg.2187) or (585543.3.peg.1859 and 585543.3.peg.2819)

14. 10-methyl-3-oxo-undecanoyl-ACPNADP+ oxidoreductase
   10-methyl-3-oxo-undecanoyl-ACP + H+ + NADPH <=> 10-methyl-3-hydroxy-undecanoyl-ACP + NADP+  (cytosol)
   Genes: 585543.3.peg.2922 or 585543.3.peg.659

15. 10-methyl-3-hydroxy-undecanoyl-ACP hydro-lyase
   10-methyl-3-hydroxy-undecanoyl-ACP => 10-methyl-trans-undec-2-enoyl-ACP + H2O  (cytosol)
   Genes: 585543.3.peg.353

16. 10-methyl-trans-undec-2-enoyl-ACPNAD+ oxidoreductase (A-specific)
   10-methyl-trans-undec-2-enoyl-ACP + H+ + NADH => 10-methyl-undecanoyl-ACP + NAD+  (cytosol)
   Genes: 585543.3.peg.422

17. 10-methyl-undecanoyl-ACPmalonyl-[acyl-carrier-protein] C-acyltransferase (decarboxylating)
   10-methyl-undecanoyl-ACP + H+ + Malonyl-[acyl-carrier protein] => 12-methyl-3-oxo-tridecanoyl-ACP + acyl carrier protein + CO2  (cytosol)
   Genes: (585543.3.peg.1859 and 585543.3.peg.2187) or (585543.3.peg.1859 and 585543.3.peg.2819)

18. 12-methyl-3-oxo-tridecanoyl-ACPNADP+ oxidoreductase
   12-methyl-3-oxo-tridecanoyl-ACP + H+ + NADPH <=> 12-methyl-3-hydroxy-tridecanoyl-ACP + NADP+  (cytosol)
   Genes: 585543.3.peg.2922 or 585543.3.peg.659

19. 12-methyl-3-hydroxy-tridecanoyl-ACP hydro-lyase
   12-methyl-3-hydroxy-tridecanoyl-ACP => 12-methyl-trans-tridec-2-enoyl-ACP + H2O  (cytosol)
   Genes: 585543.3.peg.353

20. 12-methyl-trans-tridec-2-enoyl-ACPNAD+ oxidoreductase (A-specific)
   12-methyl-trans-tridec-2-enoyl-ACP + H+ + NADH => 12-methyl-tridecanoyl-ACP + NAD+  (cytosol)
   Genes: 585543.3.peg.422

21. 12-methyl-tridecanoyl-ACPmalonyl-[acyl-carrier-protein] C-acyltransferase (decarboxylating)
   12-methyl-tridecanoyl-ACP + H+ + Malonyl-[acyl-carrier protein] => 14-methyl-3-oxo-pentadecanoyl-ACP + acyl carrier protein + CO2  (cytosol)
   Genes: (585543.3.peg.1859 and 585543.3.peg.2187) or (585543.3.peg.1859 and 585543.3.peg.2819)

22. 14-methyl-3-oxo-pentadecanoyl-ACPNADP+ oxidoreductase
   14-methyl-3-oxo-pentadecanoyl-ACP + H+ + NADPH <=> 14-methyl-3-hydroxy-pentadecanoyl-ACP + NADP+  (cytosol)
   Genes: 585543.3.peg.2922 or 585543.3.peg.659

23. 14-methyl-3-hydroxy-pentadecanoyl-ACP hydro-lyase
   14-methyl-3-hydroxy-pentadecanoyl-ACP => 14-methyl-trans-pentadec-2-enoyl-ACP + H2O  (cytosol)
   Genes: 585543.3.peg.353

24. 14-methyl-trans-pentadec-2-enoyl-ACPNAD+ oxidoreductase (A-specific)
   14-methyl-trans-pentadec-2-enoyl-ACP + H+ + NADH => 14-methyl-pentadecanoyl-ACP + NAD+  (cytosol)
   Genes: 585543.3.peg.422

25. acyl-[acyl-carrier-protein] synthetase  (n-C12:0), EC 6.2.1.
   acyl carrier protein + ATP + laurate => AMP + Dodecanoyl-ACP (n-C12:0ACP) + Diphosphate  (cytosol)

26. 3-oxoacyl-[acyl-carrier-protein] synthase (n-C14:0), EC 2.3.1.86
   Dodecanoyl-ACP (n-C12:0ACP) + H+ + Malonyl-[acyl-carrier protein] => 3-Oxotetradecanoyl-[acyl-carrier protein] + acyl carrier protein + CO2  (cytosol)
   Genes: (585543.3.peg.1859 and 585543.3.peg.2187) or (585543.3.peg.1859 and 585543.3.peg.2819)

27. 3-oxoacyl-[acyl-carrier-protein] reductase (n-C14:0), EC 1.1.1.100, 2.3.1.-, 2.3.1.85
   3-Oxotetradecanoyl-[acyl-carrier protein] + H+ + NADPH <=> (R)-3-Hydroxytetradecanoyl-[acyl-carrier protein] + NADP+  (cytosol)
   Genes: 585543.3.peg.2922 or 585543.3.peg.659

28. 3-hydroxyacyl-[acyl-carrier-protein] dehydratase (n-C14:0), EC 2.3.1.-, 2.3.1.85, 2.3.1.86
   (R)-3-Hydroxytetradecanoyl-[acyl-carrier protein] => H2O + trans-Tetradec-2-enoyl-[acyl-carrier protein]  (cytosol)
   Genes: 585543.3.peg.353

29. enoyl-[acyl-carrier-protein] reductase (NADH) (n-C14:0), EC 2.3.1.-
   H+ + NADH + trans-Tetradec-2-enoyl-[acyl-carrier protein] => Myristoyl-ACP (n-C14:0ACP) + NAD+  (cytosol)
   Genes: 585543.3.peg.422

30. 3-oxoacyl-[acyl-carrier-protein] synthase (n-C16:0), EC 2.3.1.86
   H+ + Malonyl-[acyl-carrier protein] + Myristoyl-ACP (n-C14:0ACP) => 3-Oxohexadecanoyl-[acyl-carrier protein] + acyl carrier protein + CO2  (cytosol)
   Genes: (585543.3.peg.1859 and 585543.3.peg.2187) or (585543.3.peg.1859 and 585543.3.peg.2819)

31. 3-oxoacyl-[acyl-carrier-protein] reductase (n-C16:0), EC 1.1.1.100, 2.3.1.-, 2.3.1.85
   3-Oxohexadecanoyl-[acyl-carrier protein] + H+ + NADPH <=> R-3-hydroxypalmitoyl-[acyl-carrier protein] + NADP+  (cytosol)
   Genes: 585543.3.peg.2922 or 585543.3.peg.659

32. 3-hydroxyacyl-[acyl-carrier-protein] dehydratase (n-C16:0), EC 2.3.1.-, 2.3.1.85, 2.3.1.86
   R-3-hydroxypalmitoyl-[acyl-carrier protein] => H2O + trans-Hexadec-2-enoyl-[acyl-carrier protein]  (cytosol)
   Genes: 585543.3.peg.353

33. enoyl-[acyl-carrier-protein] reductase (NADH) (n-C16:0), EC 1.3.1.9
   H+ + NADH + trans-Hexadec-2-enoyl-[acyl-carrier protein] => NAD+ + Palmitoyl-ACP (n-C16:0ACP)  (cytosol)
   Genes: 585543.3.peg.422

34. 3-oxoacyl-[acyl-carrier-protein] synthase (n-C18:0), EC 2.3.1.41
   H+ + Malonyl-[acyl-carrier protein] + Palmitoyl-ACP (n-C16:0ACP) => 3-Oxooctadecanoyl-[acyl-carrier protein] + acyl carrier protein + CO2  (cytosol)
   Genes: (585543.3.peg.1859 and 585543.3.peg.2187) or (585543.3.peg.1859 and 585543.3.peg.2819)

35. 3-oxoacyl-[acyl-carrier-protein] reductase (n-C18:0), EC 1.1.1.100
   3-Oxooctadecanoyl-[acyl-carrier protein] + H+ + NADPH <=> (R)-3-Hydroxyoctadecanoyl-[acyl-carrier protein] + NADP+  (cytosol)
   Genes: 585543.3.peg.2922 or 585543.3.peg.659

36. 3-hydroxyacyl-[acyl-carrier-protein] dehydratase (n-C18:0), EC 2.3.1.-, 4.2.1.-, 4.2.1.61
   (R)-3-Hydroxyoctadecanoyl-[acyl-carrier protein] => H2O + trans-octadec-2-enoyl-[acyl-carrier protein]  (cytosol)
   Genes: 585543.3.peg.353

37. enoyl-[acyl-carrier-protein] reductase (NADH) (n-C18:0), EC 1.3.1.9
   H+ + NADH + trans-octadec-2-enoyl-[acyl-carrier protein] => NAD+ + Octadecanoyl-ACP (n-C18:0ACP)  (cytosol)
   Genes: 585543.3.peg.422

38. 3-hydroxy-palmetoyl-ACP synthesis
   2 H+ + Malonyl-[acyl-carrier protein] + Myristoyl-ACP (n-C14:0ACP) + NADPH => R-3-hydroxypalmitoyl-[acyl-carrier protein] + acyl carrier protein + CO2 + NADP+  (cytosol)

39. 3-methylbutanoyl-ACPmalonyl-[acyl-carrier-protein] C-acyltransferase (decarboxylating)
   3-methylbutanoyl-ACP,isovaleryl-ACP + H+ + Malonyl-[acyl-carrier protein] => 5-methyl-3-oxo-hexanoyl-ACP + acyl carrier protein + CO2  (cytosol)
   Genes: (585543.3.peg.1859 and 585543.3.peg.2187) or (585543.3.peg.1859 and 585543.3.peg.2819)

40. 5-methyl-3-oxo-hexanoyl-ACPNADP+ oxidoreductase
   5-methyl-3-oxo-hexanoyl-ACP + H+ + NADPH <=> 5-methyl-3-hydroxy-hexanoyl-ACP + NADP+  (cytosol)
   Genes: 585543.3.peg.2922 or 585543.3.peg.659

41. 5-methyl-3-hydroxy-hexanoyl-ACP hydro-lyase
   5-methyl-3-hydroxy-hexanoyl-ACP => 5-methyl-trans-hex-2-enoyl-ACP + H2O  (cytosol)
   Genes: 585543.3.peg.353

42. 5-methyl-trans-hex-2-enoyl-ACPNAD+ oxidoreductase (A-specific)
   5-methyl-trans-hex-2-enoyl-ACP + H+ + NADH => 5-methyl-hexanoyl-ACP + NAD+  (cytosol)
   Genes: 585543.3.peg.422

43. 5-methyl-hexanoyl-ACPmalonyl-[acyl-carrier-protein] C-acyltransferase (decarboxylating)
   5-methyl-hexanoyl-ACP + H+ + Malonyl-[acyl-carrier protein] => 7-methyl-3-oxo-octanoyl-ACP + acyl carrier protein + CO2  (cytosol)
   Genes: (585543.3.peg.1859 and 585543.3.peg.2187) or (585543.3.peg.1859 and 585543.3.peg.2819)

44. 7-methyl-3-oxo-octanoyl-ACPNADP+ oxidoreductase
   7-methyl-3-oxo-octanoyl-ACP + H+ + NADPH <=> 7-methyl-3-hydroxy-octanoyl-ACP + NADP+  (cytosol)
   Genes: 585543.3.peg.2922 or 585543.3.peg.659

45. 7-methyl-3-hydroxy-octanoyl-ACP hydro-lyase
   7-methyl-3-hydroxy-octanoyl-ACP => 7-methyl-trans-oct-2-enoyl-ACP + H2O  (cytosol)
   Genes: 585543.3.peg.353

46. 7-methyl-trans-oct-2-enoyl-ACPNAD+ oxidoreductase (A-specific)
   7-methyl-trans-oct-2-enoyl-ACP + H+ + NADH => 7-methyl-octanoyl-ACP + NAD+  (cytosol)
   Genes: 585543.3.peg.422

47. 7-methyl-octanoyl-ACPmalonyl-[acyl-carrier-protein] C-acyltransferase (decarboxylating)
   7-methyl-octanoyl-ACP + H+ + Malonyl-[acyl-carrier protein] => 9-methyl-3-oxo-decanoyl-ACP + acyl carrier protein + CO2  (cytosol)
   Genes: (585543.3.peg.1859 and 585543.3.peg.2187) or (585543.3.peg.1859 and 585543.3.peg.2819)

48. 9-methyl-3-oxo-decanoyl-ACPNADP+ oxidoreductase
   9-methyl-3-oxo-decanoyl-ACP + H+ + NADPH <=> 9-methyl-3-hydroxy-decanoyl-ACP + NADP+  (cytosol)
   Genes: 585543.3.peg.2922 or 585543.3.peg.659

49. 9-methyl-3-hydroxy-decanoyl-ACP hydro-lyase
   9-methyl-3-hydroxy-decanoyl-ACP => 9-methyl-trans-dec-2-enoyl-ACP + H2O  (cytosol)
   Genes: 585543.3.peg.353

50. 9-methyl-trans-dec-2-enoyl-ACPNAD+ oxidoreductase (A-specific)
   9-methyl-trans-dec-2-enoyl-ACP + H+ + NADH => 9-methyl-decanoyl-ACP + NAD+  (cytosol)
   Genes: 585543.3.peg.422

51. 9-methyl-decanoyl-ACPmalonyl-[acyl-carrier-protein] C-acyltransferase (decarboxylating)
   9-methyl-decanoyl-ACP + H+ + Malonyl-[acyl-carrier protein] => 11-methyl-3-oxo-dodecanoyl-ACP + acyl carrier protein + CO2  (cytosol)
   Genes: (585543.3.peg.1859 and 585543.3.peg.2187) or (585543.3.peg.1859 and 585543.3.peg.2819)

52. 11-methyl-3-oxo-dodecanoyl-ACPNADP+ oxidoreductase
   11-methyl-3-oxo-dodecanoyl-ACP + H+ + NADPH <=> 11-methyl-3-hydroxy-dodecanoyl-ACP + NADP+  (cytosol)
   Genes: 585543.3.peg.2922 or 585543.3.peg.659

53. 11-methyl-3-hydroxy-dodecanoyl-ACP hydro-lyase
   11-methyl-3-hydroxy-dodecanoyl-ACP => 11-methyl-trans-dodec-2-enoyl-ACP + H2O  (cytosol)
   Genes: 585543.3.peg.353

54. 11-methyl-trans-dodec-2-enoyl-ACPNAD+ oxidoreductase (A-specific)
   11-methyl-trans-dodec-2-enoyl-ACP + H+ + NADH => 11-methyl-dodecanoyl-ACP + NAD+  (cytosol)
   Genes: 585543.3.peg.422

55. 11-methyl-dodecanoyl-ACPmalonyl-[acyl-carrier-protein] C-acyltransferase (decarboxylating)
   11-methyl-dodecanoyl-ACP + H+ + Malonyl-[acyl-carrier protein] => 13-methyl-3-oxo-tetra-decanoyl-ACP + acyl carrier protein + CO2  (cytosol)
   Genes: (585543.3.peg.1859 and 585543.3.peg.2187) or (585543.3.peg.1859 and 585543.3.peg.2819)

56. 13-methyl-3-oxo-tetra-decanoyl-ACPNADP+ oxidoreductase
   13-methyl-3-oxo-tetra-decanoyl-ACP + H+ + NADPH <=> 13-methyl-3-hydroxy-tetra-decanoyl-ACP + NADP+  (cytosol)
   Genes: 585543.3.peg.2922 or 585543.3.peg.659

57. 13-methyl-3-hydroxy-tetra-decanoyl-ACP hydro-lyase
   13-methyl-3-hydroxy-tetra-decanoyl-ACP => 13-methyl-trans-tetra-dec-2-enoyl-ACP + H2O  (cytosol)
   Genes: 585543.3.peg.353

58. 13-methyl-trans-tetra-dec-2-enoyl-ACPNAD+ oxidoreductase (A-specific)
   13-methyl-trans-tetra-dec-2-enoyl-ACP + H+ + NADH => 13-methyl-tetra-decanoyl-ACP + NAD+  (cytosol)
   Genes: 585543.3.peg.422

59. 13-methyl-tetra-decanoyl-ACPmalonyl-[acyl-carrier-protein] C-acyltransferase (decarboxylating)
   13-methyl-tetra-decanoyl-ACP + H+ + Malonyl-[acyl-carrier protein] => 15-methyl-3-oxo-hexa-decanoyl-ACP + acyl carrier protein + CO2  (cytosol)
   Genes: (585543.3.peg.1859 and 585543.3.peg.2187) or (585543.3.peg.1859 and 585543.3.peg.2819)

60. 15-methyl-3-oxo-hexa-decanoyl-ACPNADP+ oxidoreductase
   15-methyl-3-oxo-hexa-decanoyl-ACP + H+ + NADPH <=> 15-methyl-3-hydroxy-hexa-decanoyl-ACP + NADP+  (cytosol)
   Genes: 585543.3.peg.2922 or 585543.3.peg.659

61. 15-methyl-3-hydroxy-hexa-decanoyl-ACP hydro-lyase
   15-methyl-3-hydroxy-hexa-decanoyl-ACP => 15-methyl-trans-hexa-dec-2-enoyl-ACP + H2O  (cytosol)
   Genes: 585543.3.peg.353

62. 15-methyl-trans-hexa-dec-2-enoyl-ACPNAD+ oxidoreductase (A-specific)
   15-methyl-trans-hexa-dec-2-enoyl-ACP + H+ + NADH => 15-methyl-hexa-decanoyl-ACP + NAD+  (cytosol)
   Genes: 585543.3.peg.422

63. 4-methyl-3-oxo-hexanoyl-ACPmalonyl-[acyl-carrier-protein] C-acyltransferase (decarboxylating)
   2-methylbutanoyl-ACP,2-methylbutyryl-ACP + H+ + Malonyl-[acyl-carrier protein] => 4-methyl-3-oxo-hexanoyl-ACP + acyl carrier protein + CO2  (cytosol)
   Genes: (585543.3.peg.1859 and 585543.3.peg.2187) or (585543.3.peg.1859 and 585543.3.peg.2819)

64. 4-methyl-3-oxo-hexanoyl-ACPNADP+ oxidoreductase
   4-methyl-3-oxo-hexanoyl-ACP + H+ + NADPH <=> 4-methyl-3-hydroxy-hexanoyl-ACP + NADP+  (cytosol)
   Genes: 585543.3.peg.2922 or 585543.3.peg.659

65. 4-methyl-3-hydroxy-hexanoyl-ACP hydro-lyase
   4-methyl-3-hydroxy-hexanoyl-ACP => 4-methyl-trans-hex-2-enoyl-ACP + H2O  (cytosol)
   Genes: 585543.3.peg.353

66. 4-methyl-trans-hex-2-enoyl-ACPNAD+ oxidoreductase (A-specific)
   4-methyl-trans-hex-2-enoyl-ACP + H+ + NADH => 4-methyl-hexanoyl-ACP + NAD+  (cytosol)
   Genes: 585543.3.peg.422

67. 4-methyl-hexanoyl-ACPmalonyl-[acyl-carrier-protein] C-acyltransferase (decarboxylating)
   4-methyl-hexanoyl-ACP + H+ + Malonyl-[acyl-carrier protein] => 6-methyl-3-oxo-octanoyl-ACP + acyl carrier protein + CO2  (cytosol)
   Genes: (585543.3.peg.1859 and 585543.3.peg.2187) or (585543.3.peg.1859 and 585543.3.peg.2819)

68. 6-methyl-3-oxo-octanoyl-ACPNADP+ oxidoreductase
   6-methyl-3-oxo-octanoyl-ACP + H+ + NADPH <=> 6-methyl-3-hydroxy-octanoyl-ACP + NADP+  (cytosol)
   Genes: 585543.3.peg.2922 or 585543.3.peg.659

69. 6-methyl-3-hydroxy-octanoyl-ACP hydro-lyase
   6-methyl-3-hydroxy-octanoyl-ACP => 6-methyl-trans-oct-2-enoyl-ACP + H2O  (cytosol)
   Genes: 585543.3.peg.353

70. 6-methyl-trans-oct-2-enoyl-ACPNAD+ oxidoreductase (A-specific)
   6-methyl-trans-oct-2-enoyl-ACP + H+ + NADH => 6-methyl-octanoyl-ACP + NAD+  (cytosol)
   Genes: 585543.3.peg.422

71. 6-methyl-octanoyl-ACPmalonyl-[acyl-carrier-protein] C-acyltransferase (decarboxylating)
   6-methyl-octanoyl-ACP + H+ + Malonyl-[acyl-carrier protein] => 8-methyl-3-oxo-decanoyl-ACP + acyl carrier protein + CO2  (cytosol)
   Genes: (585543.3.peg.1859 and 585543.3.peg.2187) or (585543.3.peg.1859 and 585543.3.peg.2819)

72. 8-methyl-3-oxo-decanoyl-ACPNADP+ oxidoreductase
   8-methyl-3-oxo-decanoyl-ACP + H+ + NADPH <=> 8-methyl-3-hydroxy-decanoyl-ACP + NADP+  (cytosol)
   Genes: 585543.3.peg.2922 or 585543.3.peg.659

73. 8-methyl-3-hydroxy-decanoyl-ACP hydro-lyase
   8-methyl-3-hydroxy-decanoyl-ACP => 8-methyl-trans-dec-2-enoyl-ACP + H2O  (cytosol)
   Genes: 585543.3.peg.353

74. 8-methyl-trans-dec-2-enoyl-ACPNAD+ oxidoreductase (A-specific)
   8-methyl-trans-dec-2-enoyl-ACP + H+ + NADH => 8-methyl-decanoyl-ACP + NAD+  (cytosol)
   Genes: 585543.3.peg.422

75. 8-methyl-decanoyl-ACPmalonyl-[acyl-carrier-protein] C-acyltransferase (decarboxylating)
   8-methyl-decanoyl-ACP + H+ + Malonyl-[acyl-carrier protein] => 10-methyl-3-oxo-dodecanoyl-ACP + acyl carrier protein + CO2  (cytosol)
   Genes: (585543.3.peg.1859 and 585543.3.peg.2187) or (585543.3.peg.1859 and 585543.3.peg.2819)

76. 10-methyl-3-oxo-dodecanoyl-ACPNADP+ oxidoreductase
   10-methyl-3-oxo-dodecanoyl-ACP + H+ + NADPH <=> 10-methyl-3-hydroxy-dodecanoyl-ACP + NADP+  (cytosol)
   Genes: 585543.3.peg.2922 or 585543.3.peg.659

77. 10-methyl-3-hydroxy-dodecanoyl-ACP hydro-lyase
   10-methyl-3-hydroxy-dodecanoyl-ACP => 10-methyl-trans-dodec-2-enoyl-ACP + H2O  (cytosol)
   Genes: 585543.3.peg.353

78. 10-methyl-trans-dodec-2-enoyl-ACPNAD+ oxidoreductase (A-specific)
   10-methyl-trans-dodec-2-enoyl-ACP + H+ + NADH => 10-methyl-dodecanoyl-ACP + NAD+  (cytosol)
   Genes: 585543.3.peg.422

79. 10-methyl-dodecanoyl-ACPmalonyl-[acyl-carrier-protein] C-acyltransferase (decarboxylating)
   10-methyl-dodecanoyl-ACP + H+ + Malonyl-[acyl-carrier protein] => 12-methyl-3-oxo-tetra-decanoyl-ACP + acyl carrier protein + CO2  (cytosol)
   Genes: (585543.3.peg.1859 and 585543.3.peg.2187) or (585543.3.peg.1859 and 585543.3.peg.2819)

80. 12-methyl-3-oxo-tetra-decanoyl-ACPNADP+ oxidoreductase
   12-methyl-3-oxo-tetra-decanoyl-ACP + H+ + NADPH <=> 12-methyl-3-hydroxy-tetra-decanoyl-ACP + NADP+  (cytosol)
   Genes: 585543.3.peg.2922 or 585543.3.peg.659

81. 12-methyl-3-hydroxy-tetra-decanoyl-ACP hydro-lyase
   12-methyl-3-hydroxy-tetra-decanoyl-ACP => 12-methyl-trans-tetra-dec-2-enoyl-ACP + H2O  (cytosol)
   Genes: 585543.3.peg.353

82. 12-methyl-trans-tetra-dec-2-enoyl-ACPNAD+ oxidoreductase (A-specific)
   12-methyl-trans-tetra-dec-2-enoyl-ACP + H+ + NADH => 12-methyl-tetra-decanoyl-ACP + NAD+  (cytosol)
   Genes: 585543.3.peg.422

83. 12-methyl-tetra-decanoyl-ACPmalonyl-[acyl-carrier-protein] C-acyltransferase (decarboxylating)
   12-methyl-tetra-decanoyl-ACP + H+ + Malonyl-[acyl-carrier protein] => 14-methyl-3-oxo-hexa-decanoyl-ACP + acyl carrier protein + CO2  (cytosol)
   Genes: (585543.3.peg.1859 and 585543.3.peg.2187) or (585543.3.peg.1859 and 585543.3.peg.2819)

84. 14-methyl-3-oxo-hexa-decanoyl-ACPNADP+ oxidoreductase
   14-methyl-3-oxo-hexa-decanoyl-ACP + H+ + NADPH <=> 14-methyl-3-hydroxy-hexa-decanoyl-ACP + NADP+  (cytosol)
   Genes: 585543.3.peg.2922 or 585543.3.peg.659

85. 14-methyl-3-hydroxy-hexa-decanoyl-ACP hydro-lyase
   14-methyl-3-hydroxy-hexa-decanoyl-ACP => 14-methyl-trans-hexa-dec-2-enoyl-ACP + H2O  (cytosol)
   Genes: 585543.3.peg.353

86. 14-methyl-trans-hexa-dec-2-enoyl-ACPNAD+ oxidoreductase (A-specific)
   14-methyl-trans-hexa-dec-2-enoyl-ACP + H+ + NADH => 14-methyl-hexa-decanoyl-ACP + NAD+  (cytosol)
   Genes: 585543.3.peg.422

87. fatty-acid--CoA ligase (tetradecanoate)
   ATP + CoA + tetradecanoate (n-C14:0) <=> AMP + Diphosphate + Tetradecanoyl-CoA (n-C14:0CoA)  (cytosol)
   Genes: 585543.3.peg.1051 or 585543.3.peg.1345 or 585543.3.peg.1484 or 585543.3.peg.2391 or 585543.3.peg.2926 or 585543.3.peg.3238

88. fatty-acid--CoA ligase (hexadecanoate), EC 6.2.1.3
   ATP + CoA + Hexadecanoate (n-C16:0) <=> AMP + Palmitoyl-CoA (n-C16:0CoA) + Diphosphate  (cytosol)
   Genes: 585543.3.peg.1051 or 585543.3.peg.1345 or 585543.3.peg.1484 or 585543.3.peg.2391 or 585543.3.peg.2926 or 585543.3.peg.3238

89. Fatty-Acid- Coenzyme A Ligase (Hexadecenoate)
   ATP + CoA + Hexadecenoate (n-C16:1) <=> AMP + Hexadecenoyl-CoA (n-C16:1CoA) + Diphosphate  (cytosol)
   Genes: 585543.3.peg.1051 or 585543.3.peg.1345 or 585543.3.peg.1484 or 585543.3.peg.2391 or 585543.3.peg.2926 or 585543.3.peg.3238

90. fatty-acid--CoA ligase (octadecanoate), EC 6.2.1.3
   ATP + CoA + octadecanoate (n-C18:0) <=> AMP + Diphosphate + Stearoyl-CoA (n-C18:0CoA)  (cytosol)
   Genes: 585543.3.peg.1051 or 585543.3.peg.1345 or 585543.3.peg.1484 or 585543.3.peg.2391 or 585543.3.peg.2926 or 585543.3.peg.3238

91. fatty-acid--CoA ligase (octadecenoate)
   ATP + CoA + octadecenoate (n-C18:1) <=> AMP + Octadecenoyl-CoA (n-C18:1CoA) + Diphosphate  (cytosol)
   Genes: 585543.3.peg.1051 or 585543.3.peg.1345 or 585543.3.peg.1484 or 585543.3.peg.2391 or 585543.3.peg.2926 or 585543.3.peg.3238

92. fatty-acid--CoA ligase (ANTEISO15)
   ATP + CoA + Fatty acid (Anteiso-C15:0) <=> fa4coa,Anteiso-C15:0 CoA Anteisopentadecanoyl-CoA + AMP + Diphosphate  (cytosol)
   Genes: 585543.3.peg.1051 or 585543.3.peg.1345 or 585543.3.peg.1484 or 585543.3.peg.2391 or 585543.3.peg.2926 or 585543.3.peg.3238

93. fatty-acid--CoA ligase (ANTEISO17)
   ATP + CoA + Fatty acid (Anteiso-C17:0) <=> fa12coa,Anteiso-C17:0 CoA Anteisoheptadecanoyl-CoA + AMP + Diphosphate  (cytosol)
   Genes: 585543.3.peg.1051 or 585543.3.peg.1345 or 585543.3.peg.1484 or 585543.3.peg.2391 or 585543.3.peg.2926 or 585543.3.peg.3238

94. fatty-acid--CoA ligase (ISO14)
   ATP + CoA + Fatty acid (Iso-C14:0) <=> AMP + fa1coa,Iso-C14:0 CoA Isotetradecanoyl-CoA + Diphosphate  (cytosol)
   Genes: 585543.3.peg.1051 or 585543.3.peg.1345 or 585543.3.peg.1484 or 585543.3.peg.2391 or 585543.3.peg.2926 or 585543.3.peg.3238

95. fatty-acid--CoA ligase (ISO15)
   ATP + CoA + Fatty acid (Iso-C15:0) <=> AMP + fa3coa,Iso-C15:0 CoA Isopentadecanoyl-CoA + Diphosphate  (cytosol)
   Genes: 585543.3.peg.1051 or 585543.3.peg.1345 or 585543.3.peg.1484 or 585543.3.peg.2391 or 585543.3.peg.2926 or 585543.3.peg.3238

96. fatty-acid--CoA ligase (ISO16)
   ATP + CoA + Fatty acid (iso-C16:0) <=> AMP + fa6coa,Iso-C16:0 CoA Isohexadecanoyl-CoA + Diphosphate  (cytosol)
   Genes: 585543.3.peg.1051 or 585543.3.peg.1345 or 585543.3.peg.1484 or 585543.3.peg.2391 or 585543.3.peg.2926 or 585543.3.peg.3238

97. fatty-acid--CoA ligase (ISO17)
   ATP + CoA + Fatty acid (Iso-C17:0) <=> AMP + fa11coa, Iso-C17:0 CoA Isoheptadecanoyl-CoA + Diphosphate  (cytosol)
   Genes: 585543.3.peg.1051 or 585543.3.peg.1345 or 585543.3.peg.1484 or 585543.3.peg.2391 or 585543.3.peg.2926 or 585543.3.peg.3238

98. beta-ketoacyl-ACP synthase, EC 2.3.1.-, 2.3.1.179, 2.3.1.180
   Acetyl-ACP + H+ + Malonyl-[acyl-carrier protein] => acyl carrier protein + Acetoacetyl-ACP + CO2  (cytosol)
   Genes: (585543.3.peg.1859 and 585543.3.peg.2187) or (585543.3.peg.1859 and 585543.3.peg.2819)

99. 3-oxoacyl-[acyl-carrier-protein] reductase (n-C4:0), EC 1.1.1.100
   Acetoacetyl-ACP + H+ + NADPH <=> (3R)-3-Hydroxyacyl-[acyl-carrier protein] + NADP+  (cytosol)
   Genes: 585543.3.peg.2922 or 585543.3.peg.659

100. 3-hydroxyacyl-[acyl-carrier-protein] dehydratase (n-C4:0), EC 4.2.1.58
   (3R)-3-Hydroxyacyl-[acyl-carrier protein] => But-2-enoyl-[acyl-carrier protein] + H2O  (cytosol)
   Genes: 585543.3.peg.353

101. enoyl-[acyl-carrier-protein] reductase (NADH) (n-C4:0), EC 2.3.1.-
   But-2-enoyl-[acyl-carrier protein] + H+ + NADH => Butyryl-ACP (n-C4:0ACP) + NAD+  (cytosol)
   Genes: 585543.3.peg.422

102. 3-oxoacyl-[acyl-carrier-protein] synthase (n-C6:0), EC 2.3.1.86
   Butyryl-ACP (n-C4:0ACP) + H+ + Malonyl-[acyl-carrier protein] => 3-Oxohexanoyl-[acyl-carrier protein] + acyl carrier protein + CO2  (cytosol)
   Genes: (585543.3.peg.1859 and 585543.3.peg.2187) or (585543.3.peg.1859 and 585543.3.peg.2819)

103. 3-oxoacyl-[acyl-carrier-protein] reductase (n-C6:0), EC 1.1.1.100, 2.3.1.-, 2.3.1.85
   3-Oxohexanoyl-[acyl-carrier protein] + H+ + NADPH <=> (R)-3-Hydroxyhexanoyl-[acyl-carrier protein] + NADP+  (cytosol)
   Genes: 585543.3.peg.2922 or 585543.3.peg.659

104. 3-hydroxyacyl-[acyl-carrier-protein] dehydratase (n-C6:0), EC 2.3.1.-, 2.3.1.85, 2.3.1.86
   (R)-3-Hydroxyhexanoyl-[acyl-carrier protein] => H2O + trans-Hex-2-enoyl-[acyl-carrier protein]  (cytosol)
   Genes: 585543.3.peg.353

105. enoyl-[acyl-carrier-protein] reductase (NADH) (n-C6:0), EC 2.3.1.-
   H+ + NADH + trans-Hex-2-enoyl-[acyl-carrier protein] => Hexanoyl-ACP (n-C6:0ACP) + NAD+  (cytosol)
   Genes: 585543.3.peg.422

106. 3-oxoacyl-[acyl-carrier-protein] synthase (n-C8:0), EC 2.3.1.86
   H+ + Hexanoyl-ACP (n-C6:0ACP) + Malonyl-[acyl-carrier protein] => 3-Oxooctanoyl-[acyl-carrier protein] + acyl carrier protein + CO2  (cytosol)
   Genes: (585543.3.peg.1859 and 585543.3.peg.2187) or (585543.3.peg.1859 and 585543.3.peg.2819)

107. 3-oxoacyl-[acyl-carrier-protein] reductase (n-C8:0), EC 1.1.1.100, 2.3.1.-, 2.3.1.85
   3-Oxooctanoyl-[acyl-carrier protein] + H+ + NADPH <=> (R)-3-Hydroxyoctanoyl-[acyl-carrier protein] + NADP+  (cytosol)
   Genes: 585543.3.peg.2922 or 585543.3.peg.659

108. 3-hydroxyacyl-[acyl-carrier-protein] dehydratase (n-C8:0), EC 2.3.1.-, 2.3.1.85, 2.3.1.86
   (R)-3-Hydroxyoctanoyl-[acyl-carrier protein] => H2O + trans-Oct-2-enoyl-[acyl-carrier protein]  (cytosol)
   Genes: 585543.3.peg.353

109. enoyl-[acyl-carrier-protein] reductase (NADH) (n-C8:0), EC 2.3.1.-
   H+ + NADH + trans-Oct-2-enoyl-[acyl-carrier protein] => NAD+ + Octanoyl-ACP (n-C8:0ACP)  (cytosol)
   Genes: 585543.3.peg.422

110. 3-oxoacyl-[acyl-carrier-protein] synthase (n-C10:0), EC 2.3.1.86
   H+ + Malonyl-[acyl-carrier protein] + Octanoyl-ACP (n-C8:0ACP) => 3-Oxodecanoyl-[acyl-carrier protein] + acyl carrier protein + CO2  (cytosol)
   Genes: (585543.3.peg.1859 and 585543.3.peg.2187) or (585543.3.peg.1859 and 585543.3.peg.2819)

111. 3-oxoacyl-[acyl-carrier-protein] reductase (n-C10:0), EC 1.1.1.100, 2.3.1.-, 2.3.1.85
   3-Oxodecanoyl-[acyl-carrier protein] + H+ + NADPH <=> (R)-3-Hydroxydecanoyl-[acyl-carrier protein] + NADP+  (cytosol)
   Genes: 585543.3.peg.2922 or 585543.3.peg.659

112. 3-hydroxyacyl-[acyl-carrier-protein] dehydratase (n-C10:0), EC 2.3.1.-, 2.3.1.85, 2.3.1.86
   (R)-3-Hydroxydecanoyl-[acyl-carrier protein] => H2O + trans-Dec-2-enoyl-[acyl-carrier protein]  (cytosol)
   Genes: 585543.3.peg.353

113. enoyl-[acyl-carrier-protein] reductase (NADH) (n-C10:0), EC 2.3.1.-
   H+ + NADH + trans-Dec-2-enoyl-[acyl-carrier protein] => Decanoyl-ACP (n-C10:0ACP) + NAD+  (cytosol)
   Genes: 585543.3.peg.422

114. 3-oxoacyl-[acyl-carrier-protein] synthase (n-C12:0), EC 2.3.1.86
   Decanoyl-ACP (n-C10:0ACP) + H+ + Malonyl-[acyl-carrier protein] => 3-Oxododecanoyl-[acyl-carrier protein] + acyl carrier protein + CO2  (cytosol)
   Genes: (585543.3.peg.1859 and 585543.3.peg.2187) or (585543.3.peg.1859 and 585543.3.peg.2819)

115. 3-oxoacyl-[acyl-carrier-protein] reductase (n-C12:0), EC 1.1.1.100, 2.3.1.-, 2.3.1.85
   3-Oxododecanoyl-[acyl-carrier protein] + H+ + NADPH <=> (R)-3-Hydroxydodecanoyl-[acyl-carrier protein] + NADP+  (cytosol)
   Genes: 585543.3.peg.2922 or 585543.3.peg.659

116. 3-hydroxyacyl-[acyl-carrier-protein] dehydratase (n-C12:0), EC 2.3.1.-, 2.3.1.85, 2.3.1.86
   (R)-3-Hydroxydodecanoyl-[acyl-carrier protein] => H2O + trans-Dodec-2-enoyl-[acyl-carrier protein]  (cytosol)
   Genes: 585543.3.peg.353

117. enoyl-[acyl-carrier-protein] reductase (NADH) (n-C12:0), EC 2.3.1.-
   H+ + NADH + trans-Dodec-2-enoyl-[acyl-carrier protein] => Dodecanoyl-ACP (n-C12:0ACP) + NAD+  (cytosol)
   Genes: 585543.3.peg.422

Genes: 585543.3.peg.353, 585543.3.peg.2922, 585543.3.peg.659, 585543.3.peg.1859, 585543.3.peg.2187, 585543.3.peg.2819, 585543.3.peg.422, 585543.3.peg.1051, 585543.3.peg.1345, 585543.3.peg.1484, 585543.3.peg.2391, 585543.3.peg.2926, 585543.3.peg.3238